One subsystem of Roseibacterium-elongatum (paromita98/RECONSTRUCTION-OF-GENOME-SCALE-METABOLIC-MODEL), a genome-scale metabolic model of Roseicyclus elongatus: 19 reactions and 4 genes.

reaction | equation | compartment | EC | gene rule | PMID
ATP:2'-deoxy-5-hydroxymethylcytidine-5'-diphosphate phosphotransferase | ATP + 2'-Deoxy-5-hydroxymethylcytidine-5'-diphosphate <=> ADP + 2'-Deoxy-5-hydroxymethylcytidine-5'-triphosphate | cytosol | 2.7.4.6 | NZ_CP004372_1_3064454_3064035 | -
ATP:UDP phosphotransferase | ATP + UDP <=> ADP + UTP | cytosol | 2.7.4.6 | NZ_CP004372_1_3064454_3064035 | -
ATP:GDP phosphotransferase | ATP + GDP <=> ADP + GTP | cytosol | 2.7.4.6 | NZ_CP004372_1_3064454_3064035 | -
ATP:nucleoside-diphosphate phosphotransferase | ATP + NDP <=> ADP + NTP | cytosol | 2.7.4.6 | NZ_CP004372_1_3064454_3064035 | -
ATP:CDP phosphotransferase | ATP + CDP <=> ADP + CTP | cytosol | 2.7.4.6 | NZ_CP004372_1_3064454_3064035 | -
ATP:IDP phosphotransferase | ATP + IDP <=> ADP + ITP | cytosol | 2.7.4.6 | NZ_CP004372_1_3064454_3064035 | -
IMP:NAD+ oxidoreductase | H2O + NAD + IMP <=> H+ + NADH + XMP | cytosol | 1.1.1.205, 1.2.1.14 | NZ_CP004372_1_2906266_2904830 | -
Xanthosine-5'-phosphate:ammonia ligase (AMP-forming) | NH3 + ATP + XMP => PPi + 3 H+ + AMP + GMP | cytosol | 6.3.5.2, 6.3.4.1 | NZ_CP004372_1_2747452_2745890 | -
ATP:GMP phosphotransferase | H+ + ATP + GMP <=> ADP + GDP | cytosol | 2.7.4.8 | NZ_CP004372_1_2612578_2613183 | -
Xanthosine-5'-phosphate:L-glutamine amido-ligase (AMP-forming) | H2O + ATP + L-Glutamine + XMP => PPi + 3 H+ + L-Glutamate + AMP + GMP | cytosol | 6.3.5.2, 6.3.4.1 | NZ_CP004372_1_2747452_2745890 | -
ATP:dADP phosphotransferase | ATP + dADP <=> ADP + dATP | cytosol | 2.7.4.6 | NZ_CP004372_1_3064454_3064035 | -
ATP:(d)GMP phosphotransferase | H+ + ATP + dGMP <=> ADP + dGDP | cytosol | 2.7.4.8 | NZ_CP004372_1_2612578_2613183 | -
ATP:dGDP phosphotransferase | ATP + dGDP <=> ADP + dGTP | cytosol | 2.7.4.6 | NZ_CP004372_1_3064454_3064035 | -
ATP:dTDP phosphotransferase | ATP + dTDP <=> ADP + TTP | cytosol | 2.7.4.6 | NZ_CP004372_1_3064454_3064035 | -
ATP:dCDP phosphotransferase | ATP + dCDP <=> ADP + dCTP | cytosol | 2.7.4.6 | NZ_CP004372_1_3064454_3064035 | -
ATP:dUDP phosphotransferase | ATP + dUDP <=> ADP + dUTP | cytosol | 2.7.4.6 | NZ_CP004372_1_3064454_3064035 | -
ATP:dIDP phosphotransferase | ATP + dIDP <=> ADP + dITP | cytosol | 2.7.4.6 | NZ_CP004372_1_3064454_3064035 | -
6-thioinosine 5'-monophosphate:NAD+ oxidoreductase | H2O + NAD + 6-Thioinosine 5'-monophosphate <=> H+ + NADH + 6-Thioxanthine 5'-monophosphate | cytosol | 1.1.1.205, 1.2.1.14 | NZ_CP004372_1_2906266_2904830 | -
6-thioxanthine 5'-monophosphate:L-glutamine amido-ligase (AMP-forming) | H2O + ATP + L-Glutamine + 6-Thioxanthine 5'-monophosphate => PPi + 3 H+ + L-Glutamate + AMP + 6-Thioguanosine monophosphate | cytosol | 6.3.5.2, 6.3.4.1 | NZ_CP004372_1_2747452_2745890 | -

Subsystem: guanosine ribonucleotides de novo biosynthesis